One subsystem of Path2Models BMID000000142425, a genome-scale metabolic model of Calothrix sp. PCC 6303: 9 reactions and 10 genes.
The model assigns no subsystems; reactions are grouped by the KEGG pathway of their KEGG reaction, so a group may be only a fragment of its pathway. Arrows are two-way because the pipeline did not curate directions.

1. Thiamin hydrolase, EC 3.5.99.2
   H2O + Thiamine <=> H(+) + 4-amino-5-hydroxymethyl-2-methylpyrimidine + 5-(2-hydroxyethyl)-4-methylthiazole  (intracellular)
   Genes: Cal6303_4996

2. R03472
   4-amino-5-hydroxymethyl-2-methylpyrimidine <=> 5-amino-1-(5-phosphonato-D-ribosyl)imidazol-3-ium  (intracellular)
   Genes: Cal6303_0630

3. ATP:4-amino-5-hydroxymethyl-2-methylpyrimidine 5-phosphotransferase, EC 2.7.1.49
   H(+) + ADP + 4-amino-2-methyl-5-phosphonatomethylpyrimidine(2-) <=> ATP + 4-amino-5-hydroxymethyl-2-methylpyrimidine  (intracellular)
   Genes: Cal6303_1583

4. L-cysteine:[ThiI] sulfurtransferase, EC 2.8.1.7
   L-cysteine zwitterion + [Enzyme]-cysteine <=> L-alanine zwitterion + [Enzyme]-S-sulfanylcysteine  (intracellular)
   Genes: Cal6303_0397 or Cal6303_0632 or Cal6303_4713 or Cal6303_4936

5. ATP:4-amino-2-methyl-5-phosphomethylpyrimidine phosphotransferase, EC 2.7.4.7
   2-Methyl-4-amino-5-hydroxymethylpyrimidine diphosphate + ADP <=> ATP + 4-amino-2-methyl-5-phosphonatomethylpyrimidine(2-)  (intracellular)
   Genes: Cal6303_1583

6. 2-methyl-4-amino-5-hydroxymethylpyrimidine-diphosphate:4-methyl-5-(2-phosphoethyl)-thiazole 2-methyl-4-aminopyridine-5-methenyltransferase, EC 2.5.1.3
   H(+) + 2-Methyl-4-amino-5-hydroxymethylpyrimidine diphosphate + 4-methyl-5-(2-phosphonatooxyethyl)thiazole(2-) <=> diphosphate(3-) + thiamine(1+) monophosphate(2-)  (intracellular)
   Genes: Cal6303_3843

7. ATP:thiamin-phosphate phosphotransferase, EC 2.7.4.16
   ATP + thiamine(1+) monophosphate(2-) <=> ADP + Thiamine diphosphate  (intracellular)
   Genes: Cal6303_4017

8. Thiamin diphosphate phosphohydrolase, EC 3.6.1.15
   H2O + Thiamine diphosphate <=> H(+) + thiamine(1+) monophosphate(2-) + phosphate  (intracellular)
   Genes: Cal6303_4017

9. 1-Deoxy-D-xylulose-5-phosphate pyruvate-lyase (carboxylating), EC 2.2.1.7
   H(+) + pyruvate + D-glyceraldehyde 3-phosphate <=> CO(2) + 1-deoxy-D-xylulose 5-phosphate(2-)  (intracellular)
   Genes: Cal6303_1398

Genes: Cal6303_4017, Cal6303_4996, Cal6303_0397, Cal6303_0632, Cal6303_4713, Cal6303_4936, Cal6303_0630, Cal6303_1583, Cal6303_3843, Cal6303_1398

Subsystem: Thiamine metabolism